One subsystem of AGORA2 Streptococcus mutans NLML8, a genome-scale metabolic model of Streptococcus mutans NLML8, version 2.01: 14 reactions and 16 genes.

1. NAD Kinase, EC 2.7.1.23
   ATP + Nicotinamide adenine dinucleotide -> ADP + proton + Nicotinamide adenine dinucleotide phosphate  (cytosol)
   Genes: SMU88_RS00545
   Rhea 18632; KEGG R00104; MetaNetX MNXR101882

2. NAD kinase (dTTP), EC 2.7.1.23
   dTTP + Nicotinamide adenine dinucleotide -> dTDP + proton + Nicotinamide adenine dinucleotide phosphate  (cytosol)
   Genes: SMU88_RS00545
   MetaNetX MNXR94325

3. nicotinamide-nucleotide adenylyltransferase, EC 2.7.7.1, 2.7.7.18
   ATP + proton + NMN -> Nicotinamide adenine dinucleotide + Diphosphate  (cytosol)
   Genes: SMU88_RS08420
   Rhea 21363; KEGG R00137; MetaNetX MNXR95841

4. NMN phosphatase, EC 3.1.3.2
   ADP + proton + NMN -> ATP + N-Ribosylnicotinamide  (cytosol)
   Genes: SMU88_RS07215
   MetaNetX MNXR4644

5. Purine-Nucleoside Phosphorylase, EC 2.4.2.-, 2.4.2.1
   hydrogenphosphate + N-Ribosylnicotinamide <-> proton + Nicotinamide + alpha-D-Ribose 1-phosphate  (cytosol)
   Genes: (SMU88_RS0109395 or SMU88_RS06560 or SMU88_RS06570) or (SMU88_RS06570 or SMU88_RS0109395) or (WP_002265569.1 or WP_002264102.1)
   KEGG R02294; MetaNetX MNXR103048

6. nicotinamidase, EC 3.5.1.19
   Water + Nicotinamide -> Nicotinate + Ammonium  (cytosol)
   Genes: SMU88_RS08355
   MetaNetX MNXR83458

7. NAPRTase, EC 2.4.2.11
   proton + Nicotinate + 5-Phospho-alpha-D-ribose 1-diphosphate -> Nicotinate D-ribonucleotide + Diphosphate  (cytosol)
   Genes: WP_002300217.1 or SMU88_RS09050
   MetaNetX MNXR101910

8. Nicotinate-Nucleotide Adenylyltransferase, EC 2.7.7.1, 2.7.7.18
   ATP + proton + Nicotinate D-ribonucleotide -> Deamino-NAD+ + Diphosphate  (cytosol)
   Genes: 857115.3.187_4.peg
   Rhea 22863; KEGG R03005; MetaNetX MNXR101978

9. NAD synthase (nh3), EC 6.3.1.5, 6.3.5.1
   ATP + Deamino-NAD+ + Ammonium -> AMP + proton + Nicotinamide adenine dinucleotide + Diphosphate  (cytosol)
   Genes: 857115.3.57.peg
   Rhea 21191; KEGG R00189; MetaNetX MNXR101897

10. NAD Synthase (Glutamine-Hydrolysing), EC 6.3.5.1
   ATP + Deamino-NAD+ + L-glutamine + Water -> AMP + L-glutamate + proton + Nicotinamide adenine dinucleotide + Diphosphate  (cytosol)
   Genes: WP_002301018.1
   Rhea 24387; KEGG R00257; MetaNetX MNXR97678

11. Nicotinate-nucleotide dimethylbenzimidazole phosphoribosyltransferase, EC 2.4.2.21
   5,6-Dimethylbenzimidazole + Nicotinate D-ribonucleotide -> N1-(5-Phospho-alpha-D-ribosyl)-5,6-dimethylbenzimidazole + proton + Nicotinate  (cytosol)
   MetaNetX MNXR3837

12. nucleotide phosphatase, EC 2.4.2.1
   proton + Nicotinate + alpha-D-Ribose 1-phosphate <-> Nicotinate D-ribonucleoside + hydrogenphosphate  (cytosol)
   Genes: (SMU88_RS06570 or SMU88_RS0109395 or SMU88_RS06560) or (WP_002264102.1 or WP_002265569.1)
   MetaNetX MNXR3856

13. Nicotinate D-Ribonucleotide Phosphohydrolase, EC 3.1.3.-, 3.1.3.5
   Water + Nicotinate D-ribonucleotide -> Nicotinate D-ribonucleoside + hydrogenphosphate  (cytosol)
   Genes: SMU88_RS09280
   Rhea 30938; KEGG R03346; MetaNetX MNXR102027

14. NADH peroxidase
   Hydrogen peroxide + proton + Nicotinamide adenine dinucleotide - reduced -> 2 Water + Nicotinamide adenine dinucleotide  (cytosol)
   Genes: SMU88_RS07340 or SMU88_RS07340

Subsystem: NAD metabolism